MGYG000316425.gff (ParkinsonLab/ChickenGIT_modeling): glycolysis IV (plant cytosol)
Organism: an organism or community that the file does not name
8 reactions and 5 genes.
The model file names no subsystems; reactions are grouped by the subsystem or pathway that their identifiers have in BiGG, VMH, KEGG or MetaCyc, so a group may be only a fragment of its pathway.

- D-fructose-1,6-bisphosphate ⇌ Glyceraldehyde3-phosphate + Glycerone-phosphate in the cytosol. D-fructose-1,6-bisphosphate D-glyceraldehyde-3-phosphate-lyase (glycerone-phosphate-forming) (EC 4.1.2.13, 4.1.2.7), encoded by MGYG000316425_2_72092_73003. KEGG R01068; MetaNetX MNXR99459.
- Glyceraldehyde3-phosphate ⇌ Glycerone-phosphate in the cytosol. D-glyceraldehyde-3-phosphate aldose-ketose-isomerase (EC 5.3.1.1), encoded by MGYG000316425_21_3491_2763. KEGG R01015; MetaNetX MNXR104918.
- Sedoheptulose 1,7-bisphosphate ⇌ Glycerone-phosphate + D-Erythrose4-phosphate in the cytosol. Sedoheptulose 1,7-bisphosphate D-glyceraldehyde-3-phosphate-lyase (EC 4.1.2.13, 4.1.2.7), encoded by MGYG000316425_2_72092_73003. KEGG R01829; MetaNetX MNXR99461.
- D-fructose-1-phosphate ⇌ Glycerone-phosphate + D-Glyceraldehyde in the cytosol. D-Fructose 1-phosphate D-glyceraldehyde-3-phosphate-lyase (EC 4.1.2.13, 4.1.2.7), encoded by MGYG000316425_2_72092_73003. KEGG R02568; MetaNetX MNXR99460.
- 1,6-di-O-phosphonato-beta-D-fructofuranose ⇌ Glyceraldehyde3-phosphate + Glycerone-phosphate in the cytosol. beta-D-fructose-1,6-bisphosphate D-glyceraldehyde-3-phosphate-lyase (glycerone-phosphate-forming) (EC 4.1.2.13, 4.1.2.7), encoded by MGYG000316425_2_72092_73003.
- Phosphate + NAD + Glyceraldehyde3-phosphate ⇌ H+ + NADH + 1,3-Bisphospho-D-glycerate in the cytosol. D-Glyceraldehyde-3-phosphate:NAD+ oxidoreductase(phosphorylating) (EC 1.2.1.12), encoded by MGYG000316425_5_33848_34825. KEGG R01061; MetaNetX MNXR100040.
- ATP + 3-Phosphoglycerate ⇌ ADP + 1,3-Bisphospho-D-glycerate in the cytosol. ATP:3-phospho-D-glycerate 1-phosphotransferase (EC 2.7.2.3), encoded by MGYG000316425_21_4672_3503. KEGG R01512; MetaNetX MNXR102538.
- 2-Phospho-D-glycerate ⇌ 3-Phosphoglycerate in the cytosol. 2-Phospho-D-glycerate 2,3-phosphomutase (EC 5.4.2.12), encoded by MGYG000316425_6_23467_24948. KEGG R01518; MetaNetX MNXR102547.

Genes: MGYG000316425_21_3491_2763, MGYG000316425_5_33848_34825, MGYG000316425_2_72092_73003, MGYG000316425_21_4672_3503, MGYG000316425_6_23467_24948